A KEGG organism pathway
Organism: Streptococcus agalactiae ILRI005 (Prokaryotes > Bacteria > Bacilli > Streptococcus)
Genes are placed on KEGG's reference pathway by orthology. The organism may not use every step.

Genes:
- Small Subunit Ribosomal RNA (MSA_1260): ssuRNA; SSU ribosomal RNA [K01977]
- Small Subunit Ribosomal RNA (MSA_170): ssuRNA; SSU ribosomal RNA [K01977]
- Small Subunit Ribosomal RNA (MSA_2180): ssuRNA; SSU ribosomal RNA [K01977]
- Small Subunit Ribosomal RNA (MSA_300): ssuRNA; SSU ribosomal RNA [K01977]
- Small Subunit Ribosomal RNA (MSA_3000): ssuRNA; SSU ribosomal RNA [K01977]
- Small Subunit Ribosomal RNA (MSA_4070): ssuRNA; SSU ribosomal RNA [K01977]
- Small Subunit Ribosomal RNA (MSA_4830): ssuRNA; SSU ribosomal RNA [K01977]
- Large Subunit Ribosomal RNA (MSA_1280): lsuRNA; LSU ribosomal RNA [K01980]
- Large Subunit Ribosomal RNA (MSA_190): lsuRNA; LSU ribosomal RNA [K01980]
- Large Subunit Ribosomal RNA (MSA_2200): lsuRNA; LSU ribosomal RNA [K01980]
- Large Subunit Ribosomal RNA (MSA_3020): lsuRNA; LSU ribosomal RNA [K01980]
- Large Subunit Ribosomal RNA (MSA_320): lsuRNA; LSU ribosomal RNA [K01980]
- Large Subunit Ribosomal RNA (MSA_4090): lsuRNA; LSU ribosomal RNA [K01980]
- Large Subunit Ribosomal RNA (MSA_4850): lsuRNA; LSU ribosomal RNA [K01980]
- MSA_1290: 5S RNA [K01985]
- MSA_200: 5S RNA [K01985]
- MSA_2210: 5S RNA [K01985]
- MSA_3030: 5S RNA [K01985]
- MSA_330: 5S RNA [K01985]
- MSA_4100: 5S RNA [K01985]
- MSA_4860: 5S RNA [K01985]
- MSA_12660: SSU ribosomal protein S1p [K02945]
- MSA_19700: SSU ribosomal protein S2p (SAe) [K02967]
- MSA_1040: SSU ribosomal protein S3p (S3e) [K02982]
- MSA_22150: SSU ribosomal protein S4p (S9e) [K02986]
- MSA_1150: SSU ribosomal protein S5p (S2e) [K02988]
- MSA_18370: SSU ribosomal protein S6p [K02990]
- MSA_19010: SSU ribosomal protein S7p (S5e) [K02992]
- MSA_1120: SSU ribosomal protein S8p (S15Ae) [K02994]
- MSA_2820: SSU ribosomal protein S9p (S16e) [K02996]
- MSA_970: SSU ribosomal protein S10p (S20e) [K02946]
- MSA_1230: SSU ribosomal protein S11p (S14e) [K02948]
- MSA_19020: SSU ribosomal protein S12p (S23e) [K02950]
- MSA_1220: SSU ribosomal protein S13p (S18e) [K02952]
- MSA_1110: SSU ribosomal protein S14p (S29e) @ SSU ribosomal protein S14p (S29e), zinc-dependent [K02954]
- MSA_18860: SSU ribosomal protein S14p (S29e) @ SSU ribosomal protein S14p (S29e), zinc-independent [K02954]
- MSA_2690: SSU ribosomal protein S15p (S13e) [K02956]
- MSA_14810: SSU ribosomal protein S16p [K02959]
- MSA_1070: SSU ribosomal protein S17p (S11e) [K02961]
- MSA_18350: SSU ribosomal protein S18p @ SSU ribosomal protein S18p, zinc-independent [K02963]
- MSA_1020: SSU ribosomal protein S19p (S15e) [K02965]
- MSA_10730: SSU ribosomal protein S20p [K02968]
- MSA_15540: SSU ribosomal protein S21p [K02970]
- MSA_16410: LSU ribosomal protein L1p (L10Ae) [K02863]
- MSA_1010: LSU ribosomal protein L2p (L8e) [K02886]
- MSA_980: LSU ribosomal protein L3p (L3e) [K02906]
- MSA_990: LSU ribosomal protein L4p (L1e) [K02926]
- MSA_1100: LSU ribosomal protein L5p (L11e) [K02931]
- MSA_1130: LSU ribosomal protein L6p (L9e) [K02933]
- MSA_22180: LSU ribosomal protein L9p [K02939]
- MSA_14240: LSU ribosomal protein L10p (P0) [K02864]
- MSA_16420: LSU ribosomal protein L11p (L12e) [K02867]
- MSA_14230: LSU ribosomal protein L7/L12 (P1/P2) [K02935]
- MSA_2810: LSU ribosomal protein L13p (L13Ae) [K02871]
- MSA_1080: LSU ribosomal protein L14p (L23e) [K02874]
- MSA_1170: LSU ribosomal protein L15p (L27Ae) [K02876]
- MSA_1050: LSU ribosomal protein L16p (L10e) [K02878]
- MSA_1250: LSU ribosomal protein L17p [K02879]
- MSA_1140: LSU ribosomal protein L18p (L5e) [K02881]
- MSA_6870: LSU ribosomal protein L19p [K02884]
- MSA_15050: LSU ribosomal protein L20p [K02887]
- MSA_14930: LSU ribosomal protein L21p [K02888]
- MSA_1030: LSU ribosomal protein L22p (L17e) [K02890]
- MSA_1000: LSU ribosomal protein L23p (L23Ae) [K02892]
- MSA_1090: LSU ribosomal protein L24p (L26e) [K02895]
- MSA_14910: LSU ribosomal protein L27p [K02899]
- MSA_1930: LSU ribosomal protein L28p [K02902]
- MSA_1060: LSU ribosomal protein L29p (L35e) [K02904]
- MSA_1160: LSU ribosomal protein L30p (L7e) [K02907]
- MSA_6790: LSU ribosomal protein L31p @ LSU ribosomal protein L31p, zinc-independent [K02909]
- MSA_21640: LSU ribosomal protein L32p [K02911]
- MSA_21650: LSU ribosomal protein L33p @ LSU ribosomal protein L33p, zinc-independent [K02913]
- MSA_19310: LSU ribosomal protein L34p [K02914]
- MSA_15060: LSU ribosomal protein L35p [K02916]
- MSA_1210: LSU ribosomal protein L36p [K02919]

The pathway described above: Ribosome - Streptococcus agalactiae ILRI005
KEGG pathway sagi03010
Class: Genetic Information Processing > Translation
